One subsystem of output (mishakula-group/BioEMMA_article), a genome-scale metabolic model of an organism or community that the file does not name: 6 reactions and 1 gene.

- NAD + cis-Benzeneglycol <-> H+ + NADH + Catechol in the cytosol. cis-1,2-dihydrobenzene-1,2-diol:NAD+ oxidoreductase (EC 1.3.1.19), encoded by BJKHBEAE_01163.
- NAD + Toluene-cis-dihydrodiol <-> H+ + NADH + 3-Methylcatechol in the cytosol. Toluene-cis-1,2-dihydrodiol:NAD+ oxidoreductase (EC 1.3.1.19), encoded by BJKHBEAE_01163.
- NAD + Styrene cis-glycol <-> H+ + NADH + 3-Vinylcatechol in the cytosol. rxn03655 (EC 1.3.1.19), encoded by BJKHBEAE_01163.
- NAD + 3,4,6-Trichloro-cis-1,2-dihydroxycyclohexa-3,5-diene -> H+ + NADH + 3,4,6-Trichlorocatechol in the cytosol. cis-1,2-dihydrobenzene-1,2-diol:NAD+ oxidoreductase (EC 1.3.1.19), encoded by BJKHBEAE_01163.
- NAD + 3-Chloro-cis-1,2-dihydroxycyclohexa-3,5-diene <-> H+ + NADH + 3-Chlorocatechol in the cytosol. cis-1,2-dihydrobenzene-1,2-diol:NAD+ oxidoreductase (EC 1.3.1.19), encoded by BJKHBEAE_01163.
- NAD + 1,2-Dihydrophthalic acid -> H+ + NADH + Phthalate in the cytosol. 1,2-dihydrophthalic acid:NAD+ oxidoreductase (EC 1.3.1.19), encoded by BJKHBEAE_01163.

Subsystem: toluene degradation to 2-hydroxypentadienoate (via toluene-cis-diol)